S26_minglc_871_04-11-2021 (andreas-wagner-uzh/community-assembly-2022): C5-Branched dibasic acid metabolism
Organism: an organism or community that the file does not name
5 reactions.
The model file names no subsystems; reactions are grouped by the subsystem or pathway that their identifiers have in BiGG, VMH, KEGG or MetaCyc, so a group may be only a fragment of its pathway.

1. rxn02624 (R03695)
   H2O + Mesaconyl-CoA -> CoA + Mesaconate  (cytosol)

2. (3S)-citramalate pyruvate-lyase (R00325)
   S-Citramalate -> Pyruvate + Acetate  (cytosol)

3. Acetyl-CoA:citramalate CoA-transferase (R03153)
   Acetyl-CoA + S-Citramalate <-> Acetate + L-Citramalyl-CoA  (cytosol)

4. L-Citramalyl-CoA hydro-lyase (R02491)
   L-Citramalyl-CoA <-> H2O + Itaconyl-CoA  (cytosol)

5. 2-Hydroxyglutarate glyoxylate-lyase (CoA-propanoylating) (R00932)
   H2O + glx + Propionyl-CoA -> CoA + 2-Hydroxyglutarate  (cytosol)